EMBL GEMs Anaerosporobacter mobilis DSM 15930: Murein Recycling
Organism: Anaerosporobacter mobilis DSM 15930
13 reactions and 6 genes.
The model file names no subsystems; reactions are grouped by the subsystem or pathway that their identifiers have in BiGG, VMH, KEGG or MetaCyc, so a group may be only a fragment of its pathway.

- H2O + Three disacharide linked murein units (tetrapeptide crosslinked tetrapeptide (A2pm->D-ala) & tetrapeptide corsslinked tetrapeptide (A2pm->D-ala)) (middle of chain) → Three disacharide linked murein units (tetrapeptide crosslinked tetrapeptide (A2pm->D-ala), one uncrosslinked tetrapaptide) (middle of chain) in the periplasm. Murein D,D-endopeptidase (murein4px4px4p) (periplasm), no gene assigned.
- Three disacharide linked murein units (tetrapeptide crosslinked tetrapeptide (A2pm->D-ala), one uncrosslinked tetrapaptide) (middle of chain) → N-Acetyl-D-glucosamine(anhydrous)N-Acetylmuramyl-tetrapeptide + Two disacharide linked murein units, tetrapeptide corsslinked tetrapeptide (A2pm->D-ala) (middle of chain) in the periplasm. Murein lytic transglycosylase (murein4px4p4p) (periplasm), encoded by WP_073289867.1.
- N-Acetyl-D-glucosamine(anhydrous)N-Acetylmuramyl-tetrapeptide + H2O → L-alanine-D-glutamate-meso-2,6-diaminoheptanedioate-D-alanine + N-Acetyl-D-glucosamine(anhydrous)N-Acetylmuramic acid in the periplasm. N-Acetyl-D-glucosamine(anhydrous)N-Acetylmuramyl-tetrapeptide amidase (periplasm), encoded by WP_073286536.1 or WP_084139239.1.
- N-Acetyl-D-glucosamine(anhydrous)N-Acetylmuramyl-tetrapeptide + H2O → D-Alanine + N-Acetyl-D-glucosamine(anhydrous)N-Acetylmuramyl-tripeptide in the periplasm. N-Acetyl-D-glucosamine(anhydrous)N-Acetylmuramyl-tetrapeptide L,D-carboxypeptidase (periplasmic), no gene assigned.
- N-Acetyl-D-glucosamine(anhydrous)N-Acetylmuramyl-tripeptide + H2O → L-alanine-D-glutamate-meso-2,6-diaminoheptanedioate + N-Acetyl-D-glucosamine(anhydrous)N-Acetylmuramic acid in the periplasm. N-Acetyl-D-glucosamine(anhydrous)N-Acetylmuramyl-tripeptide amidase (periplasm), encoded by WP_073286536.1 or WP_084139239.1.
- ATP [cytosol] + H2O [cytosol] + L-alanine-D-glutamate-meso-2,6-diaminoheptanedioate [periplasm] → L-alanine-D-glutamate-meso-2,6-diaminoheptanedioate [cytosol] + ADP [cytosol] + H+ [cytosol] + Phosphate [cytosol]. Tripeptide (LalaDgluMdap) transport via ABC system (periplasm), no gene assigned.
- L-alanine-D-glutamate-meso-2,6-diaminoheptanedioate + H2O → Meso-2,6-Diaminoheptanedioate + L-alanine-D-glutamate in the cytosol. L-alanyl-gamma-D-glutamyl-meso-diaminopimelate hydrolase, no gene assigned.
- L-alanine-D-glutamate ⇌ L-alanine-L-glutamate in the cytosol. L-alanyl-gamma-glutamate epimerase (EC 5.1.1.20), no gene assigned.
- L-alanine-L-glutamate + H2O → L-Alanine + L-Glutamate in the cytosol. L-alanyl-gamma-L-glutamate peptidase (EC 3.4.13.18), encoded by WP_073284500.1.
- H2O + Two disacharide linked murein units, tetrapeptide corsslinked tetrapeptide (A2pm->D-ala) (middle of chain) → Two linked disacharide tetrapeptide murein units (uncrosslinked, middle of chain) in the periplasm. Murein D,D-endopeptidase (murein4px4p) (periplasm), no gene assigned.
- Two linked disacharide tetrapeptide murein units (uncrosslinked, middle of chain) → 2 N-Acetyl-D-glucosamine(anhydrous)N-Acetylmuramyl-tetrapeptide in the periplasm. Murein lytic transglycosylase (murein4p4p) (periplasm), encoded by WP_073289867.1.
- H2O + Two disacharide linked murein units, pentapeptide corsslinked tripeptide (A2pm->A2pm) (middle of chain) → Two linked disacharide pentapeptide and tripeptide murein units (uncrosslinked, middle of chain) in the periplasm. Murein L,D-endopeptidase (murein5px3p) (periplasm), encoded by WP_073281613.1 or WP_073285536.1.
- Two linked disacharide tetrapeptide and tripeptide murein units (uncrosslinked, middle of chain) → N-Acetyl-D-glucosamine(anhydrous)N-Acetylmuramyl-tripeptide + N-Acetyl-D-glucosamine(anhydrous)N-Acetylmuramyl-tetrapeptide in the periplasm. Murein lytic transglycosylase (murein4p3p) (periplasm), encoded by WP_073289867.1.

Genes: WP_073286536.1, WP_084139239.1, WP_073284500.1, WP_073281613.1, WP_073285536.1, WP_073289867.1